4-nitrophenol degradation II in an organism or community that the file does not name
Subsystem of B_producta (DriesClose/Validation-PaRMMoSaHN), a genome-scale metabolic model of an organism or community that the file does not name. It holds 3 reactions and 1 gene.

reaction | equation | compartment | EC | gene rule | PMID
3-oxoadipate:NAD+ oxidoreductase | H+ + NADH + Maleylacetate => NAD + 3-Oxoadipate | cytosol | 1.3.1.32 | OCPOBL_13455 | -
3-oxoadipate:NADP+ oxidoreductase | H+ + NADPH + Maleylacetate => NADP + 3-Oxoadipate | cytosol | 1.3.1.32 | OCPOBL_13455 | -
maleylacetate reductase | H+ + NADH + 5-Methylmaleylacetate => NAD + 2-Methyl-3-oxoadipate | cytosol | 1.3.1.32 | OCPOBL_13455 | -